C_scindens_ATCC35704 (cumbof/muODE): TCA cycle VIII (Chlamydia)
Organism: an organism or community that the file does not name
8 reactions and 7 genes.

1. L-Aspartate:2-oxoglutarate aminotransferase, EC 2.6.1.1, 2.6.1.57, 2.6.1.27
   2-Oxoglutarate + L-Aspartate ⇌ L-Glutamate + Oxaloacetate  (cytosol)
   Genes: CP036170_1_2273 or CP036170_1_3108 or CP036170_1_359 or CP036170_1_887

2. L-Phenylalanine:2-oxoglutarate aminotransferase, EC 2.6.1.1, 2.6.1.57, 2.6.1.27
   2-Oxoglutarate + L-Phenylalanine ⇌ L-Glutamate + Phenylpyruvate  (cytosol)
   Genes: CP036170_1_2273 or CP036170_1_3108 or CP036170_1_359 or CP036170_1_887

3. L-Tyrosine:2-oxoglutarate aminotransferase, EC 2.6.1.1, 2.6.1.57, 2.6.1.27
   2-Oxoglutarate + L-Tyrosine ⇌ L-Glutamate + p-hydroxyphenylpyruvate  (cytosol)
   Genes: CP036170_1_2273 or CP036170_1_3108 or CP036170_1_359 or CP036170_1_887

4. L-Cysteine:2-oxoglutarate aminotransferase, EC 2.6.1.1, 2.6.1.57, 2.6.1.27
   2-Oxoglutarate + L-Cysteine ⇌ L-Glutamate + Mercaptopyruvate  (cytosol)
   Genes: CP036170_1_2273 or CP036170_1_3108 or CP036170_1_359 or CP036170_1_887

5. L-Cysteate:2-oxoglutarate aminotransferase, EC 2.6.1.1, 2.6.1.57, 2.6.1.27
   2-Oxoglutarate + L-Cysteate ⇌ L-Glutamate + 3-Sulfopyruvate  (cytosol)
   Genes: CP036170_1_2273 or CP036170_1_3108 or CP036170_1_359 or CP036170_1_887

6. 3-Sulfino-L-alanine:2-oxoglutarate aminotransferase, EC 2.6.1.1, 2.6.1.57, 2.6.1.27
   2-Oxoglutarate + 3-Sulfinoalanine ⇌ L-Glutamate + 3-Sulfinopyruvate  (cytosol)
   Genes: CP036170_1_2273 or CP036170_1_3108 or CP036170_1_359 or CP036170_1_887

7. L-erythro-4-Hydroxyglutamate:2-oxoglutarate aminotransferase, EC 2.6.1.1, 2.6.1.57, 2.6.1.27
   2-Oxoglutarate + (2S,4R)-2-amino-4-hydroxypentanedioate ⇌ L-Glutamate + (2R)-2-hydroxy-4-oxopentanedioate  (cytosol)
   Genes: CP036170_1_2273 or CP036170_1_3108 or CP036170_1_359 or CP036170_1_887

8. 2-Oxoglutarate dehydrogenase complex, EC 1.8.1.4
   NAD + 2-Oxoglutarate + CoA → CO2 + NADH + Succinyl-CoA  (cytosol)
   Genes: CP036170_1_2070 or CP036170_1_2128 or CP036170_1_3240